Andres (Talon-Jost/SynCom): incomplete reductive TCA cycle
Organism: an organism or community that the file does not name
11 reactions and 9 genes.

- NAD + L-Malate ⇌ H+ + NADH + Oxaloacetate in the cytosol. (S)-malate:NAD+ oxidoreductase (EC 1.1.1.37), no gene assigned.
- L-Malate ⇌ H2O + Fumarate in the cytosol. (S)-malate hydro-lyase (fumarate-forming) (EC 4.2.1.2), encoded by gnl_DSMZ_unitig_0_quiver_consensus_1055339_1056694 or gnl_DSMZ_unitig_0_quiver_consensus_4995186_4996556 or gnl_DSMZ_unitig_0_quiver_consensus_5563917_5565257 or gnl_DSMZ_unitig_0_quiver_consensus_6948567_6949952.
- Fumarate + Menaquinol 8 → Succinate + Menaquinone 8 in the cytosol. fumarate reductase (EC 1.3.5.1), encoded by gnl_DSMZ_unitig_0_quiver_consensus_1882516_1882881 or gnl_DSMZ_unitig_0_quiver_consensus_1882894_1884657 or gnl_DSMZ_unitig_0_quiver_consensus_1884676_1885365.
- ATP + CoA + Succinate ⇌ Phosphate + ADP + Succinyl-CoA in the cytosol. Succinate:CoA ligase (ADP-forming) (EC 6.2.1.5), encoded by gnl_DSMZ_unitig_0_quiver_consensus_1891498_1892661 and gnl_DSMZ_unitig_0_quiver_consensus_1892664_1893524.
- H+ + CO2 + Succinyl-CoA + 2 Reducedferredoxin ⇌ 2-Oxoglutarate + CoA + 2 Oxidizedferredoxin in the cytosol. 2-oxoglutarate synthase (EC 1.2.7.3, 1.2.7.9), no gene assigned.
- Succinate + Ubiquinone-8 → Fumarate + Ubiquinol-8 in the cytosol. fumarate reductase complex (i.e. FRD, involved in anaerobic respiration, repressed in aerobic respiration) (EC 1.3.5.1), encoded by gnl_DSMZ_unitig_0_quiver_consensus_1882516_1882881 or gnl_DSMZ_unitig_0_quiver_consensus_1882894_1884657 or gnl_DSMZ_unitig_0_quiver_consensus_1884676_1885365.
- Fumarate + 2-Demethylmenaquinol 8 → Succinate + 2-Demethylmenaquinone 8 in the cytosol. fumarate reductase (EC 1.3.5.1), encoded by gnl_DSMZ_unitig_0_quiver_consensus_1882516_1882881 or gnl_DSMZ_unitig_0_quiver_consensus_1882894_1884657 or gnl_DSMZ_unitig_0_quiver_consensus_1884676_1885365.
- Succinate + Ubiquinone-6 → Fumarate + Ubiquinol-6 in the cytosol. Succinic dehydrogenase (EC 1.3.5.1), encoded by gnl_DSMZ_unitig_0_quiver_consensus_1882516_1882881 or gnl_DSMZ_unitig_0_quiver_consensus_1882894_1884657 or gnl_DSMZ_unitig_0_quiver_consensus_1884676_1885365.
- Fumarate [cytosol] + mql7 [extracellular space] ⇌ Succinate [cytosol] + Menaquinone 7 [extracellular space]. succinate dehydrogenase (menaquinol 7:0 proton) (EC 1.3.5.1), encoded by gnl_DSMZ_unitig_0_quiver_consensus_1882516_1882881 or gnl_DSMZ_unitig_0_quiver_consensus_1882894_1884657 or gnl_DSMZ_unitig_0_quiver_consensus_1884676_1885365.
- Fumarate [cytosol] + methymenaquinol 7 [extracellular space] → Succinate [cytosol] + methylmenaquinone 7 [extracellular space]. succinate dehydrogenase (methylmenaquinol 7: 0proton) (EC 1.3.5.1), encoded by gnl_DSMZ_unitig_0_quiver_consensus_1882516_1882881 or gnl_DSMZ_unitig_0_quiver_consensus_1882894_1884657 or gnl_DSMZ_unitig_0_quiver_consensus_1884676_1885365.
- H+ + ATP + CoA + Itaconate ⇌ Phosphate + ADP + Itaconyl-CoA in the cytosol. Itaconate:CoA ligase (ADP-forming) (EC 6.2.1.5), encoded by gnl_DSMZ_unitig_0_quiver_consensus_1891498_1892661 and gnl_DSMZ_unitig_0_quiver_consensus_1892664_1893524.